Cardiolipin Biosynthesis CL(18:4(6Z,9Z,12Z,15Z)/16:0/14:0/22:6(4Z,7Z,10Z,13Z,16Z,19Z)) (SMP0297153)

Organism: Mus musculus
Category: Metabolite Pathway / Metabolic

Description:
Cardiolipin (CL) is an important component of the inner mitochondrial membrane where it constitutes about 20% of the total lipid composition. It is essential for the optimal function of numerous enzymes that are involved in mitochondrial energy metabolism (Wikipedia). Cardiolipin biosynthesis occurs mainly in the mitochondria, but there also exists an alternative synthesis route for CDP-diacylglycerol that takes place in the endoplasmic reticulum. This second route may supplement this pathway. All membrane-localized enzymes are coloured dark green in the image. First, dihydroxyacetone phosphate (or glycerone phosphate) from glycolysis is used by the cytosolic enzyme glycerol-3-phosphate dehydrogenase [NAD(+)] to synthesize sn-glycerol 3-phosphate. Second, the mitochondrial outer membrane enzyme glycerol-3-phosphate acyltransferase esterifies an acyl-group to the sn-1 position of sn-glycerol 3-phosphate to form 1-acyl-sn-glycerol 3-phosphate (lysophosphatidic acid or LPA). Third, the enzyme 1-acyl-sn-glycerol-3-phosphate acyltransferase converts LPA into phosphatidic acid (PA or 1,2-diacyl-sn-glycerol 3-phosphate) by esterifying an acyl-group to the sn-2 position of the glycerol backbone. PA is then transferred to the inner mitochondrial membrane to continue cardiolipin synthesis. Fourth, magnesium-dependent phosphatidate cytidylyltransferase catalyzes the conversion of PA into CDP-diacylglycerol. Fifth, CDP-diacylglycerol--glycerol-3-phosphate 3-phosphatidyltransferase synthesizes phosphatidylglycerophosphate (PGP). Sixth, phosphatidylglycerophosphatase and protein-tyrosine phosphatase dephosphorylates PGP to form phosphatidylglycerol (PG). Last, cardiolipin synthase catalyzes the synthesis of cardiolipin by transferring a phosphatidyl group from a second CDP-diacylglycerol to PG. It requires a divalent metal cation cofactor.

Reactions among these elements:
1. Dihydroxyacetone phosphate + NADH => Glycerol 3-phosphate + NAD; enzyme: Glycerol-3-phosphate dehydrogenase [NAD(+)], cytoplasmic (Gpd1)
2. Stearidonoyl-CoA + Glycerol 3-phosphate => Coenzyme A + LysoPA(18:4(6Z,9Z,12Z,15Z)/0:0); enzyme: Glycerol-3-phosphate acyltransferase (Gpam)

Proteins:
Glycerol-3-phosphate dehydrogenase [NAD(+)], cytoplasmic (Gpd1, P13707); Glycerol-3-phosphate dehydrogenase [NAD(+)], cytoplasmic (Gpd1, Q5DTS5); 1-Acyl-sn-glycerol-3-phosphate acyltransferase epsilon (Agpat5, Q9D1E8); 1-acyl-sn-glycerol-3-phosphate acyltransferase epsilon (Agpat5, Q8CGN6); Phosphatidate cytidylyltransferase 2 (Cds2, Q99L43); Phosphatidate cytidylyltransferase 2 (Cds2, Q6NSU1); CDP-diacylglycerol--glycerol-3-phosphate 3-phosphatidyltransferase, mitochondrial (Pgs1, Q8BHF7); CDP-diacylglycerol--glycerol-3-phosphate 3-phosphatidyltransferase, mitochondrial (Pgs1, Q8R4R7); Phosphatidylglycerophosphatase and protein-tyrosine phosphatase 1 (Ptpmt1, Q66GT5); Phosphatidylglycerophosphatase and protein-tyrosine phosphatase 1 (Ptpmt1, Q9D622); Glycerol-3-phosphate acyltransferase; Cardiolipin synthase

Genes in the diagram:
Gpam, Crls1

Metabolites:
Coenzyme A; Cytidine monophosphate; Cytidine triphosphate; Dihydroxyacetone phosphate; Glycerol 3-phosphate; Hydrogen Ion; LysoPA(18:4(6Z,9Z,12Z,15Z)/0:0); NAD; NADH; PA(18:4(6Z,9Z,12Z,15Z)/16:0); PG(16:0/16:0); Phosphate; Pyrophosphate; Stearidonoyl-CoA; Water

References:
PMID 3027100, PMID 3755721, PMID 3015943, PMID 1721057, PMID 16682971, PMID 16141072